One subsystem of filtered-Reactions.tbl (DriesClose/Validation-PaRMMoSaHN), a genome-scale metabolic model of an organism or community that the file does not name: 4 reactions and 1 gene.

1. 1,2-Ethanediol:NAD+ oxidoreductase, EC 1.1.1.77
   NAD + 1,2-Ethanediol <=> H+ + NADH + Glycolaldehyde  (cytosol)
   Genes: KDHFCO_12640
   KEGG R01781; MetaNetX MNXR107167

2. Propane-1,2-diol:NAD+ oxidoreductase, EC 1.1.1.77
   NAD + 1,2-Propanediol <=> H+ + NADH + L-Lactaldehyde  (cytosol)
   Genes: KDHFCO_12640
   KEGG R02257; MetaNetX MNXR107413

3. (S)-Propane-1,2-diol:NAD+ oxidoreductase, EC 1.1.1.77
   NAD + (2S)-propane-1,2-diol <=> H+ + NADH + L-Lactaldehyde  (cytosol)
   Genes: KDHFCO_12640

4. (R)-Propane-1,2-diol:NAD+ oxidoreductase, EC 1.1.1.77
   NAD + (R)-1,2-Propanediol <=> H+ + NADH + D-Lactaldehyde  (cytosol)
   Genes: KDHFCO_12640
   KEGG R03080; MetaNetX MNXR95713

Subsystem: ethylene glycol degradation